One subsystem of Geobacillus thermoglucosidasius genome-scale model (biosustain/p-thermo), a genome-scale metabolic model of an organism or community that the file does not name: 3 reactions and 4 genes.

reaction | equation | compartment | EC | gene rule | PMID
R00717 | Glycolate [cytosol] + Nadide [extraorganism] <-> Glyoxalate [cytosol] + Reduced nicotinamide adenine dinucleotide [extraorganism] + H+ [extraorganism] | several | 1.1.1.26, 1.1.1.29 | Gthg03271 | -
R01745 | Glycerate [cytosol] + Nadide [extraorganism] <-> 2-Hydroxy-3-oxopropanoate [cytosol] + Reduced nicotinamide adenine dinucleotide [extraorganism] + H+ [extraorganism] | several | 1.1.1.60 | Gthg00526 or Gthg02057 | -
R01394 | Hydroxypyruvic acid <-> 2-Hydroxy-3-oxopropanoate | cytosol | 5.3.1.22 | Gthg02058 | -

Subsystem: Glycoxylate metabolism